One subsystem of myb71 (jotech/gapseq), a genome-scale metabolic model of an organism or community that the file does not name: 5 reactions and 2 genes.

1. S-Adenosyl-L-methionine:uroporphyrin-III C-methyltransferase, EC 2.1.1.107
   2 S-Adenosyl-L-methionine + UroporphyrinogenIII <=> H+ + 2 S-Adenosyl-homocysteine + Precorrin 2  (cytosol)
   Genes: MYb71_1_1629 or MYb71_1_186

2. S-adenosyl-L-methionine:uroporphyrinogen-III C-methyltransferase, EC 2.1.1.107
   S-Adenosyl-L-methionine + UroporphyrinogenIII <=> H+ + S-Adenosyl-homocysteine + Precorrin 1  (cytosol)
   Genes: MYb71_1_1629 or MYb71_1_186

3. S-adenosyl-L-methionine:precorrin-1 C-methyltransferase, EC 2.1.1.107
   S-Adenosyl-L-methionine + Precorrin 1 <=> S-Adenosyl-homocysteine + Precorrin 2  (cytosol)
   Genes: MYb71_1_1629 or MYb71_1_186

4. S-Adenosyl-L-methionine:uroporphyrin-III C-methyltransferase, EC 1.3.1.76
   NAD + Precorrin 2 => 2 H+ + NADH + Sirohydrochlorin  (cytosol)
   Genes: MYb71_1_186

5. S-Adenosyl-L-methionine:uroporphyrin-III C-methyltransferase, EC 4.99.1.4
   Fe2+ + Sirohydrochlorin => 2 H+ + Siroheme  (cytosol)
   Genes: MYb71_1_186

Subsystem: siroheme biosynthesis